Pathway: Biosynthesis of amino acids - Microbulbifer sp. A4B17
KEGG pathway mii01230
Organism: Microbulbifer sp. A4B17 (Prokaryotes > Bacteria > other Gammaproteobacteria > Microbulbifer)
Projected from a reference pathway through KEGG orthologs, so not all of it need apply to this organism.
Class: Pathway map

## Valine/isoleucine biosynthesis, pyruvate => valine / 2-oxobutanoate => isoleucine (module M00019, complete in this genome)
1. Pyruvate => (S)-2-Acetolactate. (S)-2-Acetolactate + CO2 <=> 2 Pyruvate (R00226, EC 2.2.1.6). Catalysed by acetolactate synthase I/II/III large subunit: BTJ40_03085, BTJ40_07445, BTJ40_10565, BTJ40_16245; acetolactate synthase I/III small subunit: BTJ40_03090.
2. (S)-2-Acetolactate <=> 3-Hydroxy-3-methyl-2-oxobutanoic acid (R05071, EC 1.1.1.86). Catalysed by ketol-acid reductoisomerase: BTJ40_03095.
3. 3-Hydroxy-3-methyl-2-oxobutanoic acid => (R)-2,3-Dihydroxy-3-methylbutanoate. (R)-2,3-Dihydroxy-3-methylbutanoate + NADP+ <=> 3-Hydroxy-3-methyl-2-oxobutanoic acid + NADPH + H+ (R04440, EC 1.1.1.86). Catalysed by ketol-acid reductoisomerase: BTJ40_03095.
Alternative to steps 2-3: (S)-2-Acetolactate => (R)-2,3-Dihydroxy-3-methylbutanoate. (R)-2,3-Dihydroxy-3-methylbutanoate + NADP+ <=> (S)-2-Acetolactate + NADPH + H+ (R04439, EC 1.1.1.86). Catalysed by ketol-acid reductoisomerase: BTJ40_03095.
4. (R)-2,3-Dihydroxy-3-methylbutanoate => 3-Methyl-2-oxobutanoic acid. (R)-2,3-Dihydroxy-3-methylbutanoate <=> 3-Methyl-2-oxobutanoic acid + H2O (R04441, EC 4.2.1.9). Catalysed by dihydroxy-acid dehydratase: BTJ40_20070.
5. 3-Methyl-2-oxobutanoic acid <=> L-Valine. L-Valine + 2-Oxoglutarate <=> 3-Methyl-2-oxobutanoic acid + L-Glutamate (R01214, EC 2.6.1.42). Catalysed by branched-chain amino acid aminotransferase: BTJ40_03405, BTJ40_20025.
6. New starting compound: 2-Oxobutanoate => (S)-2-Aceto-2-hydroxybutanoate. Pyruvate + 2-Oxobutanoate <=> (S)-2-Aceto-2-hydroxybutanoate + CO2 (R08648, EC 2.2.1.6). Catalysed by acetolactate synthase I/II/III large subunit: BTJ40_03085, BTJ40_07445, BTJ40_10565, BTJ40_16245; acetolactate synthase I/III small subunit: BTJ40_03090.
7. (S)-2-Aceto-2-hydroxybutanoate <=> (R)-3-Hydroxy-3-methyl-2-oxopentanoate (R05069, EC 1.1.1.86). Catalysed by ketol-acid reductoisomerase: BTJ40_03095.
8. (R)-3-Hydroxy-3-methyl-2-oxopentanoate => (R)-2,3-Dihydroxy-3-methylpentanoate. (R)-2,3-Dihydroxy-3-methylpentanoate + NADP+ <=> (R)-3-Hydroxy-3-methyl-2-oxopentanoate + NADPH + H+ (R05068, EC 1.1.1.86). Catalysed by ketol-acid reductoisomerase: BTJ40_03095.
9. (R)-2,3-Dihydroxy-3-methylpentanoate => (S)-3-Methyl-2-oxopentanoic acid. (R)-2,3-Dihydroxy-3-methylpentanoate <=> (S)-3-Methyl-2-oxopentanoic acid + H2O (R05070, EC 4.2.1.9). Catalysed by dihydroxy-acid dehydratase: BTJ40_20070.
10. (S)-3-Methyl-2-oxopentanoic acid <=> L-Isoleucine. L-Isoleucine + 2-Oxoglutarate <=> (S)-3-Methyl-2-oxopentanoic acid + L-Glutamate (R02199, EC 2.6.1.42). Catalysed by branched-chain amino acid aminotransferase: BTJ40_03405, BTJ40_20025.

## Lysine biosynthesis, succinyl-DAP pathway, aspartate => lysine (module M00016, complete in this genome)
1. L-Aspartate => 4-Phospho-L-aspartate. ATP + L-Aspartate <=> ADP + 4-Phospho-L-aspartate (R00480, EC 2.7.2.4). Catalysed by aspartate kinase: BTJ40_11685, BTJ40_16285.
2. 4-Phospho-L-aspartate => L-Aspartate 4-semialdehyde. L-Aspartate 4-semialdehyde + Orthophosphate + NADP+ <=> 4-Phospho-L-aspartate + NADPH + H+ (R02291, EC 1.2.1.11). Catalysed by aspartate-semialdehyde dehydrogenase: asd (BTJ40_07120), BTJ40_07125.
3. L-Aspartate 4-semialdehyde => (2S,4S)-4-Hydroxy-2,3,4,5-tetrahydrodipicolinate. L-Aspartate 4-semialdehyde + Pyruvate <=> (2S,4S)-4-Hydroxy-2,3,4,5-tetrahydrodipicolinate + H2O (R10147, EC 4.3.3.7). Catalysed by 4-hydroxy-tetrahydrodipicolinate synthase: BTJ40_03945.
4. (2S,4S)-4-Hydroxy-2,3,4,5-tetrahydrodipicolinate => 2,3,4,5-Tetrahydrodipicolinate. 2,3,4,5-Tetrahydrodipicolinate + NAD+ + H2O <=> (2S,4S)-4-Hydroxy-2,3,4,5-tetrahydrodipicolinate + NADH + H+ (R04198, EC 1.17.1.8). Catalysed by 4-hydroxy-tetrahydrodipicolinate reductase: BTJ40_18415. Alternatively: 2,3,4,5-Tetrahydrodipicolinate + NADP+ + H2O <=> (2S,4S)-4-Hydroxy-2,3,4,5-tetrahydrodipicolinate + NADPH + H+ (R04199, EC 1.17.1.8). Catalysed by 4-hydroxy-tetrahydrodipicolinate reductase: BTJ40_18415.
5. 2,3,4,5-Tetrahydrodipicolinate => N-Succinyl-2-L-amino-6-oxoheptanedioate. Succinyl-CoA + 2,3,4,5-Tetrahydrodipicolinate + H2O <=> CoA + N-Succinyl-2-L-amino-6-oxoheptanedioate (R04365, EC 2.3.1.117). Catalysed by 2,3,4,5-tetrahydropyridine-2,6-dicarboxylate N-succinyltransferase: dapD (BTJ40_15925).
6. N-Succinyl-2-L-amino-6-oxoheptanedioate => N-Succinyl-LL-2,6-diaminoheptanedioate. N-Succinyl-LL-2,6-diaminoheptanedioate + 2-Oxoglutarate <=> N-Succinyl-2-L-amino-6-oxoheptanedioate + L-Glutamate (R04475, EC 2.6.1.17). Catalysed by acetylornithine/N-succinyldiaminopimelate aminotransferase: BTJ40_16520; N-succinyldiaminopimelate aminotransferase: dapC (BTJ40_15910).
7. N-Succinyl-LL-2,6-diaminoheptanedioate => LL-2,6-Diaminoheptanedioate. N-Succinyl-LL-2,6-diaminoheptanedioate + H2O <=> Succinate + LL-2,6-Diaminoheptanedioate (R02734, EC 3.5.1.18). Catalysed by succinyl-diaminopimelate desuccinylase: BTJ40_15930.
8. LL-2,6-Diaminoheptanedioate <=> meso-2,6-Diaminoheptanedioate (R02735, EC 5.1.1.7). Catalysed by diaminopimelate epimerase: BTJ40_01090.
9. meso-2,6-Diaminoheptanedioate => L-Lysine. meso-2,6-Diaminoheptanedioate <=> L-Lysine + CO2 (R00451, EC 4.1.1.20). Catalysed by diaminopimelate decarboxylase: lysA (BTJ40_01095), BTJ40_09480.

## Histidine biosynthesis, PRPP => histidine (module M00026, complete in this genome)
1. 5-Phospho-alpha-D-ribose 1-diphosphate => 1-(5-Phospho-D-ribosyl)-ATP. 1-(5-Phospho-D-ribosyl)-ATP + Diphosphate <=> ATP + 5-Phospho-alpha-D-ribose 1-diphosphate (R01071, EC 2.4.2.17). Catalysed by ATP phosphoribosyltransferase: BTJ40_17070; ATP phosphoribosyltransferase regulatory subunit: BTJ40_01435.
2. 1-(5-Phospho-D-ribosyl)-ATP => Phosphoribosyl-AMP. 1-(5-Phospho-D-ribosyl)-ATP + H2O <=> Phosphoribosyl-AMP + Diphosphate (R04035, EC 3.6.1.31). Catalysed by phosphoribosyl-ATP pyrophosphohydrolase: BTJ40_21400.
3. Phosphoribosyl-AMP => 5-(5-Phospho-D-ribosylaminoformimino)-1-(5-phosphoribosyl)-imidazole-4-carboxamide. Phosphoribosyl-AMP + H2O <=> 5-(5-Phospho-D-ribosylaminoformimino)-1-(5-phosphoribosyl)-imidazole-4-carboxamide (R04037, EC 3.5.4.19). Catalysed by phosphoribosyl-AMP cyclohydrolase: BTJ40_21405.
4. 5-(5-Phospho-D-ribosylaminoformimino)-1-(5-phosphoribosyl)-imidazole-4-carboxamide <=> N-(5'-Phospho-D-1'-ribulosylformimino)-5-amino-1-(5''-phospho-D-ribosyl)-4-imidazolecarboxamide (R04640, EC 5.3.1.16). Catalysed by phosphoribosylformimino-5-aminoimidazole carboxamide ribotide isomerase: BTJ40_21165.
5. N-(5'-Phospho-D-1'-ribulosylformimino)-5-amino-1-(5''-phospho-D-ribosyl)-4-imidazolecarboxamide => D-erythro-1-(Imidazol-4-yl)glycerol 3-phosphate. N-(5'-Phospho-D-1'-ribulosylformimino)-5-amino-1-(5''-phospho-D-ribosyl)-4-imidazolecarboxamide + L-Glutamine <=> D-erythro-1-(Imidazol-4-yl)glycerol 3-phosphate + 1-(5'-Phosphoribosyl)-5-amino-4-imidazolecarboxamide + L-Glutamate (R04558, EC 4.3.2.10). Catalysed by imidazole glycerol-phosphate synthase subunit HisF: BTJ40_21160; imidazole glycerol-phosphate synthase subunit HisH: BTJ40_21170.
6. D-erythro-1-(Imidazol-4-yl)glycerol 3-phosphate => 3-(Imidazol-4-yl)-2-oxopropyl phosphate. D-erythro-1-(Imidazol-4-yl)glycerol 3-phosphate <=> 3-(Imidazol-4-yl)-2-oxopropyl phosphate + H2O (R03457, EC 4.2.1.19). Catalysed by imidazoleglycerol-phosphate dehydratase: BTJ40_21175.
7. 3-(Imidazol-4-yl)-2-oxopropyl phosphate => L-Histidinol phosphate. L-Histidinol phosphate + 2-Oxoglutarate <=> 3-(Imidazol-4-yl)-2-oxopropyl phosphate + L-Glutamate (R03243, EC 2.6.1.9). Catalysed by histidinol-phosphate aminotransferase: BTJ40_18955.
8. L-Histidinol phosphate => L-Histidinol. L-Histidinol phosphate + H2O <=> L-Histidinol + Orthophosphate (R03013, EC 3.1.3.15). Catalysed by histidinol-phosphatase: BTJ40_20160.
9. L-Histidinol => L-Histidinal. L-Histidinol + NAD+ <=> L-Histidinal + NADH + H+ (R03012, EC 1.1.1.23). Catalysed by histidinol dehydrogenase: hisD (BTJ40_17065).
10. L-Histidinal => L-Histidine. L-Histidinal + H2O + NAD+ <=> L-Histidine + NADH + H+ (R01163, EC 1.1.1.23). Catalysed by histidinol dehydrogenase: hisD.

## Shikimate pathway, phosphoenolpyruvate + erythrose-4P => chorismate (module M00022, complete in this genome)
1. Phosphoenolpyruvate + D-Erythrose 4-phosphate => 2-Dehydro-3-deoxy-D-arabino-heptonate 7-phosphate. Phosphoenolpyruvate + D-Erythrose 4-phosphate + H2O <=> 2-Dehydro-3-deoxy-D-arabino-heptonate 7-phosphate + Orthophosphate (R01826, EC 2.5.1.54). Catalysed by 3-deoxy-7-phosphoheptulonate synthase: BTJ40_08050, BTJ40_08835, BTJ40_09945.
2. 2-Dehydro-3-deoxy-D-arabino-heptonate 7-phosphate => 3-Dehydroquinate. 2-Dehydro-3-deoxy-D-arabino-heptonate 7-phosphate <=> 3-Dehydroquinate + Orthophosphate (R03083, EC 4.2.3.4). Catalysed by 3-dehydroquinate synthase: BTJ40_01340; shikimate kinase / 3-dehydroquinate synthase: BTJ40_14585.
3. 3-Dehydroquinate => 3-Dehydroshikimate. 3-Dehydroquinate <=> 3-Dehydroshikimate + H2O (R03084, EC 4.2.1.10). Catalysed by 3-dehydroquinate dehydratase II: aroQ (BTJ40_02415).
4. 3-Dehydroshikimate => Shikimate. Shikimate + NADP+ <=> 3-Dehydroshikimate + NADPH + H+ (R02413, EC 1.1.1.25). Catalysed by shikimate dehydrogenase: BTJ40_00165.
5. Shikimate => Shikimate 3-phosphate. ATP + Shikimate <=> ADP + Shikimate 3-phosphate (R02412, EC 2.7.1.71). Catalysed by shikimate kinase: BTJ40_01335, BTJ40_15085; shikimate kinase / 3-dehydroquinate synthase: BTJ40_14585.
6. Shikimate 3-phosphate => 5-O-(1-Carboxyvinyl)-3-phosphoshikimate. Phosphoenolpyruvate + Shikimate 3-phosphate <=> Orthophosphate + 5-O-(1-Carboxyvinyl)-3-phosphoshikimate (R03460, EC 2.5.1.19). Catalysed by cyclohexadieny/prephenate dehydrogenase / 3-phosphoshikimate 1-carboxyvinyltransferase: BTJ40_15000.
7. 5-O-(1-Carboxyvinyl)-3-phosphoshikimate => Chorismate. 5-O-(1-Carboxyvinyl)-3-phosphoshikimate <=> Chorismate + Orthophosphate (R01714, EC 4.2.3.5). Catalysed by chorismate synthase: BTJ40_16450.

## Tryptophan biosynthesis, chorismate => tryptophan (module M00023, complete in this genome)
1. Chorismate => Anthranilate. Chorismate + Ammonia <=> Anthranilate + Pyruvate + H2O (R00985, EC 4.1.3.27). Catalysed by anthranilate synthase component I: BTJ40_02330; anthranilate synthase component II: BTJ40_02340. Alternatively: Chorismate + L-Glutamine <=> Anthranilate + Pyruvate + L-Glutamate (R00986, EC 4.1.3.27). Catalysed by anthranilate synthase component I: BTJ40_02330; anthranilate synthase component II: BTJ40_02340.
2. Anthranilate => N-(5-Phospho-D-ribosyl)anthranilate. N-(5-Phospho-D-ribosyl)anthranilate + Diphosphate <=> Anthranilate + 5-Phospho-alpha-D-ribose 1-diphosphate (R01073, EC 2.4.2.18). Catalysed by anthranilate phosphoribosyltransferase: trpD (BTJ40_02345).
3. N-(5-Phospho-D-ribosyl)anthranilate <=> 1-(2-Carboxyphenylamino)-1-deoxy-D-ribulose 5-phosphate (R03509, EC 5.3.1.24). Catalysed by phosphoribosylanthranilate isomerase: BTJ40_07140.
4. 1-(2-Carboxyphenylamino)-1-deoxy-D-ribulose 5-phosphate => Indoleglycerol phosphate. 1-(2-Carboxyphenylamino)-1-deoxy-D-ribulose 5-phosphate <=> Indoleglycerol phosphate + CO2 + H2O (R03508, EC 4.1.1.48). Catalysed by indole-3-glycerol phosphate synthase: BTJ40_02350.
5. Indoleglycerol phosphate => L-Tryptophan. L-Serine + Indoleglycerol phosphate <=> L-Tryptophan + D-Glyceraldehyde 3-phosphate + H2O (R02722, EC 4.2.1.20). Catalysed by tryptophan synthase alpha chain: BTJ40_07150; tryptophan synthase beta chain: trpB (BTJ40_07145).

## Ornithine biosynthesis, glutamate => ornithine (module M00028, complete in this genome)
1. L-Glutamate => N-Acetyl-L-glutamate. Acetyl-CoA + L-Glutamate <=> CoA + N-Acetyl-L-glutamate (R00259, EC 2.3.1.1). Catalysed by glutamate N-acetyltransferase / amino-acid N-acetyltransferase: argJ (BTJ40_16865); amino-acid N-acetyltransferase: BTJ40_20065.
2. N-Acetyl-L-glutamate => N-Acetyl-L-glutamate 5-phosphate. ATP + N-Acetyl-L-glutamate <=> ADP + N-Acetyl-L-glutamate 5-phosphate (R02649, EC 2.7.2.8). Catalysed by acetylglutamate kinase: argB (BTJ40_21630).
3. N-Acetyl-L-glutamate 5-phosphate => N-Acetyl-L-glutamate 5-semialdehyde. N-Acetyl-L-glutamate 5-semialdehyde + Orthophosphate + NADP+ <=> N-Acetyl-L-glutamate 5-phosphate + NADPH + H+ (R03443, EC 1.2.1.38). Catalysed by N-acetyl-gamma-glutamyl-phosphate reductase: BTJ40_02490.
4. N-Acetyl-L-glutamate 5-semialdehyde => N-Acetylornithine. N-Acetylornithine + 2-Oxoglutarate <=> N-Acetyl-L-glutamate 5-semialdehyde + L-Glutamate (R02283, EC 2.6.1.11). Catalysed by acetylornithine/N-succinyldiaminopimelate aminotransferase: BTJ40_16520.
5. N-Acetylornithine => L-Ornithine. N-Acetylornithine + H2O <=> Acetate + L-Ornithine (R00669, EC 3.5.1.16). Catalysed by acetylornithine deacetylase: BTJ40_20060. Alternatively: N-Acetylornithine + L-Glutamate <=> L-Ornithine + N-Acetyl-L-glutamate (R02282, EC 2.3.1.35). Catalysed by glutamate N-acetyltransferase / amino-acid N-acetyltransferase: argJ.

## Glycolysis, core module involving three-carbon compounds (module M00002, complete in this genome)
1. Glycerone phosphate <=> D-Glyceraldehyde 3-phosphate. D-Glyceraldehyde 3-phosphate <=> Glycerone phosphate (R01015, EC 5.3.1.1). Catalysed by triosephosphate isomerase (TIM): BTJ40_18185.
2. D-Glyceraldehyde 3-phosphate <=> 3-Phospho-D-glyceroyl phosphate. D-Glyceraldehyde 3-phosphate + Orthophosphate + NAD+ <=> 3-Phospho-D-glyceroyl phosphate + NADH + H+ (R01061, EC 1.2.1.12). Catalysed by glyceraldehyde 3-phosphate dehydrogenase (phosphorylating): BTJ40_13900, gap (BTJ40_17390).
3. 3-Phospho-D-glyceroyl phosphate <=> 3-Phospho-D-glycerate. ATP + 3-Phospho-D-glycerate <=> ADP + 3-Phospho-D-glyceroyl phosphate (R01512, EC 2.7.2.3). Catalysed by phosphoglycerate kinase: pgk (BTJ40_20550).
4. 3-Phospho-D-glycerate <=> 2-Phospho-D-glycerate. 2-Phospho-D-glycerate <=> 3-Phospho-D-glycerate (R01518, EC 5.4.2.12). Catalysed by 2,3-bisphosphoglycerate-independent phosphoglycerate mutase: BTJ40_21145.
5. 2-Phospho-D-glycerate <=> Phosphoenolpyruvate. 2-Phospho-D-glycerate <=> Phosphoenolpyruvate + H2O (R00658, EC 4.2.1.11). Catalysed by enolase 1/2/3: BTJ40_06420.
6. Phosphoenolpyruvate => Pyruvate. ATP + Pyruvate <=> ADP + Phosphoenolpyruvate (R00200, EC 2.7.1.40). Catalysed by pyruvate kinase: pyk (BTJ40_17385), pyk (BTJ40_21100).

## Pentose phosphate pathway, non-oxidative phase, fructose-6P => ribose-5P (module M00007, complete in this genome)
1. D-Fructose 6-phosphate + D-Glyceraldehyde 3-phosphate <=> D-Erythrose 4-phosphate + D-Xylulose 5-phosphate (R01067, EC 2.2.1.1). Catalysed by transketolase: tkt (BTJ40_21355).
2. D-Erythrose 4-phosphate + D-Fructose 6-phosphate <=> Sedoheptulose 7-phosphate + D-Glyceraldehyde 3-phosphate. Sedoheptulose 7-phosphate + D-Glyceraldehyde 3-phosphate <=> D-Erythrose 4-phosphate + D-Fructose 6-phosphate (R08575, EC 2.2.1.2). Catalysed by transaldolase: tal (BTJ40_04100).
3. Sedoheptulose 7-phosphate + D-Glyceraldehyde 3-phosphate <=> D-Ribose 5-phosphate + D-Xylulose 5-phosphate (R01641, EC 2.2.1.1). Catalysed by transketolase: tkt.
4. D-Xylulose 5-phosphate <=> D-Ribulose 5-phosphate. D-Ribulose 5-phosphate <=> D-Xylulose 5-phosphate (R01529, EC 5.1.3.1). Catalysed by ribulose-phosphate 3-epimerase: BTJ40_02325.
5. D-Ribulose 5-phosphate <=> D-Ribose 5-phosphate. D-Ribose 5-phosphate <=> D-Ribulose 5-phosphate (R01056, EC 5.3.1.6). Catalysed by ribose 5-phosphate isomerase A: BTJ40_20285.

## Serine biosynthesis, glycerate-3P => serine (module M00020, complete in this genome)
1. 3-Phospho-D-glycerate <=> 3-Phosphonooxypyruvate. 3-Phospho-D-glycerate + NAD+ <=> 3-Phosphonooxypyruvate + NADH + H+ (R01513, EC 1.1.1.95). Catalysed by D-3-phosphoglycerate dehydrogenase / 2-oxoglutarate reductase: BTJ40_20520.
2. 3-Phosphonooxypyruvate <=> O-Phospho-L-serine. O-Phospho-L-serine + 2-Oxoglutarate <=> 3-Phosphonooxypyruvate + L-Glutamate (R04173, EC 2.6.1.52). Catalysed by phosphoserine aminotransferase: BTJ40_15010.
3. O-Phospho-L-serine => L-Serine. O-Phospho-L-serine + H2O <=> L-Serine + Orthophosphate (R00582, EC 3.1.3.3). Catalysed by phosphoserine phosphatase: serB (BTJ40_01870).

## Citrate cycle, first carbon oxidation, oxaloacetate => 2-oxoglutarate (module M00010, complete in this genome)
1. Oxaloacetate + Acetyl-CoA => Citrate. Citrate + CoA <=> Acetyl-CoA + H2O + Oxaloacetate (R00351, EC 2.3.3.1, 2.3.3.5). Catalysed by citrate synthase: gltA (BTJ40_16745); 2-methylcitrate synthase: BTJ40_12490.
2. Citrate => Isocitrate. Citrate <=> cis-Aconitate + H2O (R01325, EC 4.2.1.3). Catalysed by aconitate hydratase 2 / 2-methylisocitrate dehydratase: acnB (BTJ40_14400); aconitate hydratase A / 2-methylisocitrate dehydratase: BTJ40_05255. Then: Isocitrate <=> cis-Aconitate + H2O (R01900, EC 4.2.1.3). Catalysed by aconitate hydratase 2 / 2-methylisocitrate dehydratase: acnB; aconitate hydratase A / 2-methylisocitrate dehydratase: BTJ40_05255. Alternatively: Citrate <=> Isocitrate (R01324, EC 4.2.1.3). Catalysed by aconitate hydratase 2 / 2-methylisocitrate dehydratase: acnB; aconitate hydratase A / 2-methylisocitrate dehydratase: BTJ40_05255.
3. Isocitrate => 2-Oxoglutarate. Isocitrate + NADP+ <=> Oxalosuccinate + NADPH + H+ (R01899, EC 1.1.1.42). Catalysed by isocitrate dehydrogenase: BTJ40_10090. Then: Oxalosuccinate <=> 2-Oxoglutarate + CO2 (R00268, EC 1.1.1.42). Catalysed by isocitrate dehydrogenase: BTJ40_10090. Alternatively: Isocitrate + NADP+ <=> 2-Oxoglutarate + CO2 + NADPH + H+ (R00267, EC 1.1.1.42). Catalysed by isocitrate dehydrogenase: BTJ40_10090.

## Proline biosynthesis, glutamate => proline (module M00015, complete in this genome)
1. L-Glutamate => L-Glutamyl 5-phosphate. ATP + L-Glutamate <=> ADP + L-Glutamyl 5-phosphate (R00239, EC 2.7.2.11). Catalysed by glutamate 5-kinase: BTJ40_02930.
2. L-Glutamyl 5-phosphate => L-Glutamate 5-semialdehyde. L-Glutamate 5-semialdehyde + Orthophosphate + NADP+ <=> L-Glutamyl 5-phosphate + NADPH + H+ (R03313, EC 1.2.1.41). Catalysed by glutamate-5-semialdehyde dehydrogenase: BTJ40_17710.
3. L-Glutamate 5-semialdehyde => (S)-1-Pyrroline-5-carboxylate. L-Glutamate 5-semialdehyde <=> (S)-1-Pyrroline-5-carboxylate + H2O (R03314). Non-enzymatic.
4. (S)-1-Pyrroline-5-carboxylate => L-Proline. L-Proline + NADP+ <=> (S)-1-Pyrroline-5-carboxylate + NADPH + H+ (R01251, EC 1.5.1.2). Catalysed by pyrroline-5-carboxylate reductase: BTJ40_01155.

## Arginine biosynthesis, ornithine => arginine (module M00844, complete in this genome)
1. Carbamoyl phosphate + L-Ornithine => L-Citrulline. Carbamoyl phosphate + L-Ornithine <=> Orthophosphate + L-Citrulline (R01398, EC 2.1.3.3). Catalysed by ornithine carbamoyltransferase: argF (BTJ40_16525).
2. L-Citrulline + L-Aspartate => N-(L-Arginino)succinate. ATP + L-Citrulline + L-Aspartate <=> AMP + Diphosphate + N-(L-Arginino)succinate (R01954, EC 6.3.4.5). Catalysed by argininosuccinate synthase: BTJ40_05430.
3. N-(L-Arginino)succinate => L-Arginine + Fumarate. N-(L-Arginino)succinate <=> Fumarate + L-Arginine (R01086, EC 4.3.2.1). Catalysed by argininosuccinate lyase: argH (BTJ40_01110).

## Cysteine biosynthesis, serine => cysteine (module M00021, complete in this genome)
1. L-Serine => O-Acetyl-L-serine. L-Serine + Acetyl-CoA <=> O-Acetyl-L-serine + CoA (R00586, EC 2.3.1.30). Catalysed by serine O-acetyltransferase: BTJ40_01755, cysE (BTJ40_17835).
2. O-Acetyl-L-serine + Hydrogen sulfide => L-Cysteine. O-Acetyl-L-serine + Hydrogen sulfide <=> L-Cysteine + Acetate (R00897, EC 2.5.1.47). Catalysed by cysteine synthase: cysK (BTJ40_20795).

## Methionine biosynthesis, aspartate => homoserine => methionine (module M00017, partly present)
1. L-Aspartate => 4-Phospho-L-aspartate. Reaction R00480 (BTJ40_11685, BTJ40_16285), as in step 1 of module M00016.
2. 4-Phospho-L-aspartate => L-Aspartate 4-semialdehyde. Reaction R02291 (asd, BTJ40_07125), as in step 2 of module M00016.
3. L-Aspartate 4-semialdehyde => L-Homoserine. L-Homoserine + NAD+ <=> L-Aspartate 4-semialdehyde + NADH + H+ (R01773, EC 1.1.1.3). Catalysed by homoserine dehydrogenase: BTJ40_15760. Alternatively: L-Homoserine + NADP+ <=> L-Aspartate 4-semialdehyde + NADPH + H+ (R01775, EC 1.1.1.3). Catalysed by homoserine dehydrogenase: BTJ40_15760.
4. L-Homoserine => O-Succinyl-L-homoserine. Succinyl-CoA + L-Homoserine <=> CoA + O-Succinyl-L-homoserine (R01777, EC 2.3.1.46). Catalysed by homoserine O-acetyltransferase/O-succinyltransferase: BTJ40_01170.
5. O-Succinyl-L-homoserine => L-Cystathionine. Reaction R03260. No gene is listed for this step.
6. From the product of step 3: L-Homoserine => O-Phospho-L-homoserine. Reaction R01771. No gene is listed for this step.
7. O-Phospho-L-homoserine => L-Cystathionine. Reaction R13363. No gene is listed for this step.
8. L-Cystathionine => L-Homocysteine. Reaction R01286. No gene is listed for this step.
9. L-Homocysteine => L-Methionine. 5-Methyltetrahydrofolate + L-Homocysteine <=> Tetrahydrofolate + L-Methionine (R00946, EC 2.1.1.13). Catalysed by 5-methyltetrahydrofolate--homocysteine methyltransferase: BTJ40_09785. Alternatively: 5-Methyltetrahydropteroyltri-L-glutamate + L-Homocysteine <=> Tetrahydropteroyltri-L-glutamate + L-Methionine (R04405, EC 2.1.1.14). Catalysed by 5-methyltetrahydropteroyltriglutamate--homocysteine methyltransferase: BTJ40_04390, BTJ40_16115.

## Isoleucine biosynthesis, pyruvate => 2-oxobutanoate (module M00535, partly present)
1. Pyruvate => (R)-2-Methylmalate. Reaction R07399. No gene is listed for this step.
2. (R)-2-Methylmalate => 2-Methylmaleate. (R)-2-Methylmalate <=> 2-Methylmaleate + H2O (R03896, EC 4.2.1.35). Catalysed by 3-isopropylmalate/(R)-2-methylmalate dehydratase large subunit: leuC (BTJ40_07105); 3-isopropylmalate/(R)-2-methylmalate dehydratase small subunit: leuD (BTJ40_07110).
3. 2-Methylmaleate => D-erythro-3-Methylmalate. 2-Methylmaleate + H2O <=> D-erythro-3-Methylmalate (R03898, EC 4.2.1.35). Catalysed by 3-isopropylmalate/(R)-2-methylmalate dehydratase large subunit: leuC; 3-isopropylmalate/(R)-2-methylmalate dehydratase small subunit: leuD.
4. D-erythro-3-Methylmalate => 2-Oxobutanoate. 2-Oxobutanoate + CO2 + NADH + H+ <=> D-erythro-3-Methylmalate + NAD+ (R00994, EC 1.1.1.85). Catalysed by 3-isopropylmalate dehydrogenase: leuB (BTJ40_07115).

## Tyrosine biosynthesis, chorismate => arogenate => tyrosine (module M00040, partly present)
1. Chorismate <=> Prephenate (R01715, EC 5.4.99.5). Catalysed by chorismate mutase / prephenate dehydratase: BTJ40_15005.
2. Prephenate => L-Arogenate. Reaction R01731. No gene is listed for this step.
3. L-Arogenate => L-Tyrosine. L-Arogenate + NAD+ <=> L-Tyrosine + CO2 + NADH + H+ (R00732, EC 1.3.1.43). Catalysed by cyclohexadieny/prephenate dehydrogenase / 3-phosphoshikimate 1-carboxyvinyltransferase: BTJ40_15000.

## Formaldehyde assimilation, ribulose monophosphate pathway (module M00345, partly present)
1. D-Ribulose 5-phosphate + Formaldehyde <=> D-arabino-Hex-3-ulose 6-phosphate. Reaction R05338. No gene is listed for this step.
2. D-arabino-Hex-3-ulose 6-phosphate <=> D-Fructose 6-phosphate. Reaction R05339. No gene is listed for this step.
3. D-Fructose 6-phosphate <=> D-Fructose 1,6-bisphosphate. ATP + D-Fructose 6-phosphate <=> ADP + D-Fructose 1,6-bisphosphate (R00756, EC 2.7.1.11). Catalysed by ATP-dependent phosphofructokinase / diphosphate-dependent phosphofructokinase: BTJ40_17745.
4. D-Fructose 1,6-bisphosphate <=> D-Glyceraldehyde 3-phosphate. D-Fructose 1,6-bisphosphate <=> Glycerone phosphate + D-Glyceraldehyde 3-phosphate (R01068, EC 4.1.2.13). Catalysed by fructose-bisphosphate aldolase, class I: BTJ40_16310; fructose-bisphosphate aldolase, class II: BTJ40_20545; fructose-bisphosphate aldolase, class I: BTJ40_01810.

## Further reactions
N-Acetyl-L-citrulline => L-Citrulline. N-Acetyl-L-citrulline + H2O <=> Acetate + L-Citrulline (R09107, EC 3.5.1.16). Catalysed by acetylornithine deacetylase: BTJ40_20060.
L-Threonine => 2-Oxobutanoate. L-Threonine <=> 2-Oxobutanoate + Ammonia (R00996, EC 4.3.1.19). Catalysed by threonine dehydratase: BTJ40_05505, ilvA (BTJ40_20280).
L-Methionine => S-Adenosyl-L-methionine. Orthophosphate + Diphosphate + S-Adenosyl-L-methionine <=> ATP + L-Methionine + H2O (R00177, EC 2.5.1.6). Catalysed by S-adenosylmethionine synthetase: BTJ40_04470, BTJ40_21345.
O-Phospho-L-homoserine => L-Threonine. O-Phospho-L-homoserine + H2O <=> L-Threonine + Orthophosphate (R01466, EC 4.2.3.1). Catalysed by threonine synthase: BTJ40_15755.
Prephenate => Phenylpyruvate. Prephenate <=> Phenylpyruvate + H2O + CO2 (R01373, EC 4.2.1.51). Catalysed by chorismate mutase / prephenate dehydratase: BTJ40_15005.
Phenylpyruvate => L-Phenylalanine. L-Phenylalanine + 2-Oxoglutarate <=> Phenylpyruvate + L-Glutamate (R00694, EC 2.6.1.1, 2.6.1.9). Catalysed by aspartate aminotransferase: BTJ40_08830; histidinol-phosphate aminotransferase: BTJ40_18955.
Prephenate => 3-(4-Hydroxyphenyl)pyruvate. Prephenate + NAD+ <=> 3-(4-Hydroxyphenyl)pyruvate + CO2 + NADH + H+ (R01728, EC 1.3.1.12). Catalysed by cyclohexadieny/prephenate dehydrogenase / 3-phosphoshikimate 1-carboxyvinyltransferase: BTJ40_15000.
3-(4-Hydroxyphenyl)pyruvate => L-Tyrosine. L-Tyrosine + 2-Oxoglutarate <=> 3-(4-Hydroxyphenyl)pyruvate + L-Glutamate (R00734, EC 2.6.1.1, 2.6.1.9). Catalysed by aspartate aminotransferase: BTJ40_08830; histidinol-phosphate aminotransferase: BTJ40_18955.
L-Arogenate => L-Phenylalanine. L-Arogenate <=> L-Phenylalanine + H2O + CO2 (R00691, EC 4.2.1.51). Catalysed by chorismate mutase / prephenate dehydratase: BTJ40_15005.
D-Ribose 5-phosphate => 5-Phospho-alpha-D-ribose 1-diphosphate. ATP + D-Ribose 5-phosphate <=> AMP + 5-Phospho-alpha-D-ribose 1-diphosphate (R01049, EC 2.7.6.1). Catalysed by ribose-phosphate pyrophosphokinase: BTJ40_00310, BTJ40_17285.
3-Methyl-2-oxobutanoic acid => alpha-Isopropylmalate. alpha-Isopropylmalate + CoA <=> Acetyl-CoA + 3-Methyl-2-oxobutanoic acid + H2O (R01213, EC 2.3.3.13). Catalysed by 2-isopropylmalate synthase: BTJ40_03220.
alpha-Isopropylmalate => (2R,3S)-3-Isopropylmalate. (2R,3S)-3-Isopropylmalate <=> alpha-Isopropylmalate (R10170, EC 4.2.1.33). Catalysed by 3-isopropylmalate/(R)-2-methylmalate dehydratase large subunit: leuC; 3-isopropylmalate/(R)-2-methylmalate dehydratase small subunit: leuD.
(2R,3S)-3-Isopropylmalate => 4-Methyl-2-oxopentanoate. (2R,3S)-3-Isopropylmalate + NAD+ <=> 4-Methyl-2-oxopentanoate + CO2 + NADH + H+ (R10052, EC 1.1.1.85). Catalysed by 3-isopropylmalate dehydrogenase: leuB.
L-Aspartate <=> Oxaloacetate. L-Aspartate + 2-Oxoglutarate <=> Oxaloacetate + L-Glutamate (R00355, EC 2.6.1.1). Catalysed by aspartate aminotransferase: BTJ40_08830.
L-Glutamate => L-Glutamine. ATP + L-Glutamate + Ammonia <=> ADP + Orthophosphate + L-Glutamine (R00253, EC 6.3.1.2). Catalysed by glutamine synthetase: BTJ40_13260, BTJ40_15120, BTJ40_17820, glnA (BTJ40_20880).
L-Glutamine => L-Glutamate. 2 L-Glutamate + NADP+ <=> L-Glutamine + 2-Oxoglutarate + NADPH + H+ (R00114, EC 1.4.1.13). Catalysed by glutamate synthase (NADPH) large chain: BTJ40_01345; glutamate synthase (NADPH) small chain: BTJ40_01350.
Glycine <=> L-Serine. 5,10-Methylenetetrahydrofolate + Glycine + H2O <=> Tetrahydrofolate + L-Serine (R00945, EC 2.1.2.1). Catalysed by glycine hydroxymethyltransferase: glyA (BTJ40_19145).
L-Serine => Pyruvate. L-Serine <=> Pyruvate + Ammonia (R00220, EC 4.3.1.17, 4.3.1.19). Catalysed by L-serine dehydratase: BTJ40_13110; threonine dehydratase: BTJ40_05505, ilvA.
2-Oxoglutarate <=> L-Glutamate. L-Alanine + 2-Oxoglutarate <=> Pyruvate + L-Glutamate (R00258, EC 2.6.1.2). Catalysed by alanine-synthesizing transaminase: BTJ40_07830.
(S)-1-Pyrroline-5-carboxylate => L-Proline. L-Proline + NAD+ <=> (S)-1-Pyrroline-5-carboxylate + NADH + H+ (R01248, EC 1.5.1.2). Catalysed by pyrroline-5-carboxylate reductase: BTJ40_01155.
O-Phospho-L-serine => L-Cysteine. O-Phospho-L-serine + Hydrogen sulfide <=> L-Cysteine + Orthophosphate (R07274, EC 2.5.1.47). Catalysed by cysteine synthase: cysK.
L-Phenylalanine => L-Tyrosine. Tetrahydrobiopterin + L-Phenylalanine + Oxygen <=> Dihydrobiopterin + L-Tyrosine + H2O (R01795, EC 1.14.16.1). Catalysed by phenylalanine-4-hydroxylase: BTJ40_12665.
O-Acetyl-L-serine => S-Sulfo-L-cysteine. O-Acetyl-L-serine + Thiosulfate <=> S-Sulfo-L-cysteine + Acetate (R03132, EC 2.5.1.144). Catalysed by S-sulfo-L-cysteine synthase (O-acetyl-L-serine-dependent): BTJ40_15415.
L-Histidinol => L-Histidine. L-Histidinol + 2 NAD+ + H2O <=> L-Histidine + 2 NADH + 2 H+ (R01158, EC 1.1.1.23). Catalysed by histidinol dehydrogenase: hisD.
L-Leucine <=> 4-Methyl-2-oxopentanoate. L-Leucine + 2-Oxoglutarate <=> 4-Methyl-2-oxopentanoate + L-Glutamate (R01090, EC 2.6.1.42). Catalysed by branched-chain amino acid aminotransferase: BTJ40_03405, BTJ40_20025.

## Modules complete in this genome
Valine/isoleucine biosynthesis, pyruvate => valine / 2-oxobutanoate => isoleucine (M00019)
Serine biosynthesis, glycerate-3P => serine (M00020)
Cysteine biosynthesis, serine => cysteine (M00021)
Shikimate pathway, phosphoenolpyruvate + erythrose-4P => chorismate (M00022)
Tryptophan biosynthesis, chorismate => tryptophan (M00023)
Histidine biosynthesis, PRPP => histidine (M00026)
Ornithine biosynthesis, glutamate => ornithine (M00028)
Citrate cycle, first carbon oxidation, oxaloacetate => 2-oxoglutarate (M00010)
Glycolysis, core module involving three-carbon compounds (M00002)
PRPP biosynthesis, ribose-5P => PRPP (M00005)
Pentose phosphate pathway, non-oxidative phase, fructose-6P => ribose-5P (M00007)
Proline biosynthesis, glutamate => proline (M00015)
Lysine biosynthesis, succinyl-DAP pathway, aspartate => lysine (M00016)
Isoleucine biosynthesis, threonine => 2-oxobutanoate => isoleucine (M00570)
Leucine biosynthesis, 2-oxoisovalerate => 2-oxoisocaproate (M00432)
Arginine biosynthesis, ornithine => arginine (M00844)
